One subsystem of AGORA2 Klebsiella pneumoniae UHKPC57, a genome-scale metabolic model of Klebsiella pneumoniae UHKPC57, version 2.01: 38 reactions and 35 genes.
Reactions are grouped by the subsystem they have in other AGORA2 strains.

reaction | equation | compartment | EC | gene rule | PMID
Cobinamide adenyltransferase | ATP + Cobinamide + proton <=> Adenosyl cobinamide + triphosphate(5-) | cytoplasm | 2.5.1.17 | HK60_RS03645 | -
adenosylcobinamide amidohydrolase | adenosyl-cobyric acid + 1-Aminopropan-2-ol <=> Adenosyl cobinamide + Water | cytoplasm | 3.5.1.90 | WP_004176617.1 | -
Adenosyl cobinamide kinase | Adenosyl cobinamide + ATP => Adenosyl cobinamide phosphate + ADP + proton | cytoplasm | 2.7.1.156 | HK60_RS19095 or WP_020325227.1 or HK60_RS13465 | -
Adenosyl cobinamide phosphate guanyltransferase | Adenosyl cobinamide phosphate + GTP + proton => Adenosine-GDP-cobinamide + Diphosphate | cytoplasm | 2.7.1.156 | 1284817.3.1483_35.peg | -
Adenosylcobalamin 5-phosphate synthase | Adenosine-GDP-cobinamide + N1-(alpha-D-ribosyl)-5,6-dimethylbenzimidazole => Adenosylcobalamin + GMP + proton | cytoplasm | 3.1.3.73 | 1284817.3.3047_37.peg | -
cob(I)alamin adenosyltransferase | ATP + Cob(I)alamin + proton <=> Adenosylcobalamin + triphosphate(5-) | cytoplasm | 2.5.1.17 | - | -
Adenosyl cobinamide kinase (GTP) | Adenosyl cobinamide + GTP => Adenosyl cobinamide phosphate + GDP + proton | cytoplasm | 2.7.1.156 | HK60_RS19095 or HK60_RS13465 or WP_020325227.1 | -
NADH cobIIalamin oxidoreductase | 2 Cob(I)alamin + proton + Nicotinamide adenine dinucleotide <=> 2 Cob(II)alamin + Nicotinamide adenine dinucleotide - reduced | cytoplasm | 1.16.1.4 | HK60_RS18920 | -
precorrin-3B C17-methyltransferase | S-Adenosyl-L-methionine + cobalt-precorrin 3 => S-Adenosyl-L-homocysteine + cobalt-precorrin 4 | cytoplasm | 2.1.1.131 | 1284817.3.1492_9.peg or 1284817.3.1493_9.peg | -
S adenosyl L methionine precorrin 1 C methyltransferase | S-Adenosyl-L-methionine + Precorrin 1 <=> S-Adenosyl-L-homocysteine + dihydrosirohydrochlorin | cytoplasm | - | HK60_RS17120 or HK60_RS24955 | -
S adenosyl L methionine uroporphyrinogen III C methyltransferase | S-Adenosyl-L-methionine + Uroporphyrinogen III <=> S-Adenosyl-L-homocysteine + proton + Precorrin 1 | cytoplasm | - | HK60_RS24955 or HK60_RS17120 | -
precorrin-2 C20-methyltransferase | S-Adenosyl-L-methionine + dihydrosirohydrochlorin => S-Adenosyl-L-homocysteine + proton + Precorrin 3 A | cytoplasm | 2.1.1.130 | 1284817.3.1489.peg | -
sirohydrochlorin dehydrogenase (NAD) | dihydrosirohydrochlorin + Nicotinamide adenine dinucleotide => proton + Nicotinamide adenine dinucleotide - reduced + sirohydrochlorin | cytoplasm | 1.3.1.76, 2.1.1.107 | 1284817.3.1892_1_2.peg or 1284817.3.1892_1_2.peg or 1284817.3.256_1.peg or 1284817.3.256_1.peg | -
sirohydrochlorin cobaltochelatase, irreversible | Co2+ + sirohydrochlorin => cobalt-precorrin 2 + proton | cytoplasm | 4.99.1.3 | 1284817.3.1490_3.peg | -
sirohydrochlorin ferrochelatase | Fe2+ + sirohydrochlorin => 3 proton + Siroheme | cytoplasm | 2.1.1.107, 1.3.1.76, 4.99.1.4 | HK60_RS17120 or HK60_RS19060 or HK60_RS24955 | -
precorrin-4 C11-methyltransferase | S-Adenosyl-L-methionine + cobalt-precorrin 4 => S-Adenosyl-L-homocysteine + cobalt-precorrin 5 + proton | cytoplasm | 2.1.1.133 | - | -
precorrin-5 C1-methyltransferase | S-Adenosyl-L-methionine + cobalt-precorrin 5 + Water => Acetaldehyde + S-Adenosyl-L-homocysteine + cobalt-precorrin 6 + proton | cytoplasm | 2.1.1.- | - | -
precorrin-6A reductase | cobalt-precorrin 6 + proton + Nicotinamide adenine dinucleotide phosphate - reduced => cobalt-dihydro-precorrin 6 + Nicotinamide adenine dinucleotide phosphate | cytoplasm | 1.3.1.54 | 1284817.3.1491_15.peg | -
precorrin-6Y C5,15-methyltransferase (decarboxylating) | 2 S-Adenosyl-L-methionine + cobalt-dihydro-precorrin 6 => 2 S-Adenosyl-L-homocysteine + Carbon dioxide + cobalt-precorrin 8 + proton | cytoplasm | 2.1.1.132 | 1284817.3.1496_21.peg | -
precorrin-8X methylmutase | cobalt-precorrin 8 <=> Cobyrinate | cytoplasm | 5.4.1.2 | 1284817.3.1498_24.peg | -
Cob(II)yrinate a,c-diamide synthase (glutamine-hydrolysing) | 2 ATP + Cobyrinate + 2 L-glutamine + Water => 2 ADP + Cob(II)yrinate a,c diamide + 2 L-glutamate + proton + Diphosphate | cytoplasm | 6.3.1.- | 1284817.3.1500_27.peg | -
cob(II)yrinic acid a,c-diamide reductase | 2 Cob(II)yrinate a,c diamide + Nicotinamide adenine dinucleotide - reduced => 2 Cob(I)yrinate a,c diamide + proton + Nicotinamide adenine dinucleotide | cytoplasm | 1.16.8.1 | - | -
cob(I)yrinic acid a,c-diamide adenosyltransferase | ATP + Cob(I)yrinate a,c diamide + proton => Adenosyl cobyrinate diamide + triphosphate(5-) | cytoplasm | 2.5.1.17 | 1284817.3.1516_30.peg or 1284817.3.4658_31.peg or 1284817.3.4995_30.peg | -
adenosylcobyric acid synthase (glutamine-hydrolysing) | Adenosyl cobyrinate diamide + 4 ATP + 4 L-glutamine + 4 Water => adenosyl-cobyric acid + 4 ADP + 4 L-glutamate + 4 proton + 4 hydrogenphosphate | cytoplasm | 6.3.5.10 | 1284817.3.1484.peg | -
adenosylcobinamide-phosphate synthase | adenosyl-cobyric acid + 1-Aminopropan-2-ol + ATP => Adenosyl cobinamide + ADP + proton + hydrogenphosphate | cytoplasm | 6.3.1.10 | 1284817.3.3270.peg | -
adenosylcobinamide-phosphate synthase | adenosyl-cobyric acid + D-1-Aminopropan-2-ol O-phosphate + ATP => Adenosyl cobinamide phosphate + ADP + proton + hydrogenphosphate | cytoplasm | 6.3.1.10 | 1284817.3.1499_33.peg | -
Precorrin-5 C1-methyltransferase, step 2 | S-Adenosyl-L-methionine + Cobalt-precorrin-5b => S-Adenosyl-L-homocysteine + cobalt-precorrin 6 | cytoplasm | - | 1284817.3.1497_13.peg | -
Oxygen Independent coproporphyrinogen-III oxidase | 2 S-Adenosyl-L-methionine + Coproporphyrinogen III => 2 Carbon dioxide + 2 5-Deoxyadenosine + 2 L-methionine + Protoporphyrinogen IX | cytoplasm | 1.3.99.22 | HK60_RS02695 | -
protoporphyrinogen oxidase (anaerobic) | 3 Fumarate + Protoporphyrinogen IX => Protoporphyrin + 3 Succinate | cytoplasm | 1.3.3.4 | HK60_RS04435 | -
L threonine kinase | ATP + L-threonine => ADP + proton + L-Threonine O-3-phosphate | cytoplasm | 2.7.1.177 | - | -
threonine-phosphate decarboxylase | proton + L-Threonine O-3-phosphate => D-1-Aminopropan-2-ol O-phosphate + Carbon dioxide | cytoplasm | 4.1.1.81 | 1284817.3.1525.peg | -
precorrin-3B C17-methyltransferase | S-Adenosyl-L-methionine + Precorrin 3B => S-Adenosyl-L-homocysteine + 3 proton + Precorrin 4 | cytoplasm | 2.1.1.131 | 1284817.3.1492_9.peg or 1284817.3.1493_9.peg | -
precorrin-4 C11-methyltransferase | S-Adenosyl-L-methionine + Precorrin 4 => S-Adenosyl-L-homocysteine + proton + Precorrin 5 | cytoplasm | 2.1.1.133 | 1284817.3.1494.peg | -
precorrin-6A reductase | proton + Nicotinamide adenine dinucleotide phosphate - reduced + Precorrin 6A => Nicotinamide adenine dinucleotide phosphate + Precorrin 6B | cytoplasm | 1.3.1.54 | 1284817.3.1491_15.peg | -
precorrin-6Y C5,15-methyltransferase (decarboxylating) | 2 S-Adenosyl-L-methionine + Precorrin 6B => 2 S-Adenosyl-L-homocysteine + Carbon dioxide + 2 proton + Precorrin 8 | cytoplasm | 2.1.1.132 | 1284817.3.1495_17.peg | -
precorrin-8X methylmutase | proton + Precorrin 8 => Hydrogenobyrinate | cytoplasm | 5.4.1.2 | 1284817.3.1498_24.peg | -
Hydrogenobyrinate  <=> Hydrogenobyrinate a,c diamide | 2 ATP + 2 L-glutamine + Water + Hydrogenobyrinate => 2 ADP + 2 L-glutamate + proton + Hydrogenobyrinate a,c diamide + Diphosphate | cytoplasm | 6.3.5.9, 6.3.5.11 | 1284817.3.1500_27.peg | -
alpha-ribazole 5-phosphate phosphatase | N1-(5-Phospho-alpha-D-ribosyl)-5,6-dimethylbenzimidazole + Water => hydrogenphosphate + N1-(alpha-D-ribosyl)-5,6-dimethylbenzimidazole | cytoplasm | 3.1.3.- | HK60_RS12275 or WP_004179015.1 | -

Genes: 1284817.3.1483_35.peg, WP_004176617.1, 1284817.3.3270.peg, 1284817.3.1499_33.peg, 1284817.3.1484.peg, HK60_RS19095, WP_020325227.1, HK60_RS13465, 1284817.3.3047_37.peg, HK60_RS03645, HK60_RS18920, 1284817.3.1492_9.peg, 1284817.3.1493_9.peg, 1284817.3.1497_13.peg, 1284817.3.1496_21.peg, 1284817.3.1491_15.peg, 1284817.3.1498_24.peg, HK60_RS02695, 1284817.3.1516_30.peg, 1284817.3.4658_31.peg, 1284817.3.4995_30.peg, 1284817.3.1500_27.peg, HK60_RS17120, HK60_RS24955, 1284817.3.1494.peg, 1284817.3.1489.peg, 1284817.3.1495_17.peg, HK60_RS04435, HK60_RS12275, WP_004179015.1, 1284817.3.1490_3.peg, 1284817.3.1892_1_2.peg, 1284817.3.256_1.peg, HK60_RS19060, 1284817.3.1525.peg

Subsystem: Vitamin B12 metabolism